Lactobacillus plantarum strain Nizo2830 (Tjmoutinho/Lactobacillus), a genome-scale metabolic model of Lactiplantibacillus plantarum: subsystems with one or two reactions
The model file names no subsystems; reactions are grouped by the subsystem or pathway that their identifiers have in BiGG, VMH, KEGG or MetaCyc, so a group may be only a fragment of its pathway.

1. Isochorismate pyruvate-hydrolase, EC 3.3.2.1
   H2O + Isochorismate → Pyruvate + 2,3-Dihydroxy-2,3-dihydrobenzoate  (cytosol)
   Genes: 1590_._213_._peg_._285
Subsystem: Biosynthesis of siderophore group nonribosomal peptides

1. trans-2-Methyl-5-isopropylhexa-2,5-dienal dehydrogenase, EC 1.2.1.-
   H2O + NAD + trans-2-Methyl-5-isopropylhexa-2,5-dienal ⇌ NADH + 2 H+ + trans-2-Methyl-5-isopropylhexa-2,5-dienoic acid  (cytosol)
   Genes: 1590_._213_._peg_._1101
2. cis-2-Methyl-5-isopropylhexa-2,5-dienal dehydrogenase, EC 1.2.1.-
   H2O + NAD + cis-2-Methyl-5-isopropylhexa-2,5-dienal ⇌ NADH + 2 H+ + cis-2-Methyl-5-isopropylhexa-2,5-dienoic acid  (cytosol)
   Genes: 1590_._213_._peg_._1101
Subsystem: Limonene and pinene degradation

1. S-ribosylhomocysteine lyase, EC 4.4.1.21
   S-Ribosylhomocysteine → Homocysteine + 4-5-dihydroxy-2-3-pentanedione  (cytosol)
   Genes: 1590_._213_._peg_._657
Subsystem: S-adenosyl-L-methionine cycle I

1. Guanosine aminohydrolase, EC 3.5.4.15
   H2O + H+ + Guanosine ⇌ NH3 + Xanthosine  (cytosol)
   Genes: 1590_._213_._peg_._1114
Subsystem: superpathway of purines degradation in plants

1. Spermidine:putrescine 4-aminobutyltransferase (propane-1,3-diamine-forming), EC 2.5.1.44, 2.5.1.45
   Putrescine + Spermidine ⇌ 1,3-Propanediamine + Homospermidine  (cytosol)
   Genes: 1590_._213_._peg_._1049
Subsystem: homospermidine biosynthesis

1. diphosphate phosphohydrolase, EC 3.6.1.1
   H2O + PPi → 2 Phosphate + H+  (cytosol)
   Genes: 1590_._213_._peg_._449
Subsystem: (aminomethyl)phosphonate degradation

1. Putrescine:putrescine 4-aminobutyltransferase (ammonia-forming), EC 2.5.1.44
   2 Putrescine ⇌ NH3 + Homospermidine  (cytosol)
   Genes: 1590_._213_._peg_._1049
Subsystem: Tropane, piperidine and pyridine alkaloid biosynthesis

1. galactarate hydro-lyase (5-dehydro-4-deoxy-D-glucarate-forming), EC 4.2.1.42
   D-Mucic acid → H2O + 5-Dehydro-4-deoxy-D-glucarate  (cytosol)
   Genes: 1590_._213_._peg_._1708
2. rxn07493, EC 2.7.7.-, 2.7.7.69
   Phosphate + H+ + GDP-L-galactose ⇌ GDP + L-Galactose 1-phosphate  (cytosol)
   Genes: 1590_._213_._peg_._479
Subsystem: Ascorbate and aldarate metabolism

1. 2-deoxy-D-gluconate 3-dehydrogenase, EC 1.1.1.125
   NAD + 2-Deoxy-D-gluconate ⇌ NADH + H+ + 3-Dehydro-2-deoxy-D-gluconate  (cytosol)
   Genes: 1590_._213_._peg_._1917
Subsystem: 2-deoxy-D-glucose 6-phosphate degradation

1. 1D-myo-Inositol 1-phosphate phosphohydrolase, EC 3.1.3.25
   H2O + Inositol 1-phosphate → Phosphate + L-Inositol  (cytosol)
   Genes: 1590_._213_._peg_._2779
2. 1D-myo-Inositol 4-phosphate phosphohydrolase, EC 3.1.3.25
   H2O + Inositol 4-phosphate → Phosphate + L-Inositol  (cytosol)
   Genes: 1590_._213_._peg_._2779
Subsystem: Inositol phosphate metabolism

1. N-(D-1-carboxyethyl)-beta-alanine:NAD+ oxidoreductase (beta-alanine-forming), EC 1.5.1.26
   H2O + NAD + beta-Alanopine ⇌ NADH + Pyruvate + H+ + beta-Alanine  (cytosol)
   Genes: 1590_._213_._peg_._475
Subsystem: pyruvate fermentation to opines

1. L-Citrulline N5-carbamoyldihydrolase, EC 3.5.1.20
   H2O + 2 H+ + Citrulline ⇌ CO2 + NH3 + Ornithine  (cytosol)
   Genes: 1590_._213_._peg_._1100 or 1590_._213_._peg_._1810 or 1590_._213_._peg_._1949 or 1590_._213_._peg_._2166
Subsystem: L-proline biosynthesis II (from arginine)

1. UDP-N-acetyl-D-mannosamine:N-acetyl-beta-D-glucosaminyldiphosphoundecaprenol beta-1,4-N-acetylmannosaminyltransferase, EC 2.4.1.187
   UDP-N-acetyl-D-mannosamine + Undecaprenyl diphospho N-acetyl-glucosamine ⇌ UDP + N-Acetyl-beta-D-mannosaminyl-1,4-N-acetyl-D- glucosaminyldiphosphoundecaprenol  (cytosol)
   Genes: 1590_._213_._peg_._3047
Subsystem: poly(ribitol phosphate) wall teichoic acid biosynthesis I (B. subtilis)

1. sucrose:sucrose 1'-beta-D-fructosyltransferase, EC 2.4.1.99
   2 Sucrose ⇌ D-Glucose + 1F-beta-D-Fructosylsucrose  (cytosol)
   Genes: 1590_._213_._peg_._3048 or 1590_._213_._peg_._933
Subsystem: fructan biosynthesis

1. glycerol transport in/out via diffusion reversible
   Glycerol [cytosol] ⇌ Glycerol [extracellular]
   Genes: 1590_._213_._peg_._1691 or 1590_._213_._peg_._1861 or 1590_._213_._peg_._2202 or 1590_._213_._peg_._2255 or 1590_._213_._peg_._2915
Subsystem: glycerol degradation I

1. ATP:3'-dephospho-CoA 5-triphosphoribosyltransferase, EC 2.4.2.52, 2.7.8.25
   ATP + Dephospho-CoA ⇌ Adenine + 2'-(5''-triphosphoribosyl)-3'-dephospho-CoA  (cytosol)
   Genes: 1590_._213_._peg_._1195
Subsystem: citrate lyase activation

1. rxn03762, EC 2.5.1.66
   L-Arginine + Glyceraldehyde3-phosphate ⇌ Phosphate + H+ + L-N2-(2-Carboxyethyl)arginine  (cytosol)
   Genes: 1590_._213_._peg_._1207 or 1590_._213_._peg_._2998
Subsystem: Clavulanic acid biosynthesis

1. acetyl-CoA:acetoacetyl-CoA C-acetyltransferase (thioester-hydrolysing, carboxymethyl-forming), EC 2.3.3.10, 4.1.3.5
   H2O + Acetyl-CoA + Acetoacetyl-CoA → CoA + H+ + HMG-CoA  (cytosol)
   Genes: 1590_._213_._peg_._2705
Subsystem: Synthesis and degradation of ketone bodies

1. Glutathione: 15-HPETE oxidoreductase, EC 1.11.1.9
   2 GSH + 15(S)-HPETE ⇌ H2O + Oxidized glutathione + 15(S)-HETE  (cytosol)
   Genes: 1590_._213_._peg_._2300
2. Glutathione: 5-HPETE oxidoreductase, EC 1.11.1.9
   2 GSH + 5(S)-HPETE ⇌ H2O + Oxidized glutathione + 5-HETE  (cytosol)
   Genes: 1590_._213_._peg_._2300
Subsystem: Arachidonic acid metabolism

1. rxn07261, EC 2.7.8.1
   CMP + 2 H+ + Plasmenylethanolamine ⇌ CDPethanolamine + 1-Alkenyl-2-acylglycerol  (cytosol)
   Genes: 1590_._213_._peg_._2819
2. CDPethanolamine:1-alkyl-2-acylglycerol ethanolaminephosphotransferase, EC 2.7.8.1
   CDPethanolamine + 1-Alkyl-2-acylglycerol ⇌ CMP + 2 H+ + 1-Alkyl-2-acylglycerophosphoethanolamine  (cytosol)
   Genes: 1590_._213_._peg_._2819
Subsystem: Ether lipid metabolism

1. ATP:lipoate adenylyltransferase, EC 2.7.7.63
   ATP + Lipoate ⇌ PPi + Lipoyl-AMP  (cytosol)
   Genes: 1590_._213_._peg_._1042 or 1590_._213_._peg_._968
Subsystem: Lipoic acid metabolism

1. UDP galactose:undecaprenyl-phosphate galactose phosphotransferase, EC 2.7.8.6
   UDP-galactose + Undecaprenylphosphate ⇌ UMP + alpha-D-Galactosyl-diphosphoundecaprenol  (cytosol)
   Genes: 1590_._213_._peg_._1715 or 1590_._213_._peg_._2741
Subsystem: succinoglycan biosynthesis

1. rxn03921, EC 1.2.1.-
   H2O + NAD + 1-Hydroxy-2-naphthaldehyde ⇌ NADH + 2 H+ + 1-Hydroxy-2-naphthoate  (cytosol)
   Genes: 1590_._213_._peg_._1101
2. 2-formylbenzoate:NAD+ oxidoreductase, EC 1.2.1.78
   H2O + NAD + o-Formylbenzoic acid ⇌ NADH + 2 H+ + Phthalate  (cytosol)
   Genes: 1590_._213_._peg_._1101
Subsystem: Polycyclic aromatic hydrocarbon degradation

1. trans-3-Chloro-2-propene-1-ol:NAD+ oxidoreductase, EC 1.1.1.1
   NAD + trans-3-Chloro-2-propene-1-ol ⇌ NADH + H+ + 3-Chloroallyl aldehyde  (cytosol)
   Genes: 1590_._213_._peg_._2058 or 1590_._213_._peg_._2399 or 1590_._213_._peg_._2534 or 1590_._213_._peg_._2870 or 1590_._213_._peg_._291
2. cis-3-Chloro-2-propene-1-ol:NAD+ oxidoreductase, EC 1.1.1.1
   NAD + cis-3-Chloro-2-propene-1-ol ⇌ NADH + H+ + cis-3-Chloroallyl aldehyde  (cytosol)
   Genes: 1590_._213_._peg_._2058 or 1590_._213_._peg_._2399 or 1590_._213_._peg_._2534 or 1590_._213_._peg_._2870 or 1590_._213_._peg_._291
Subsystem: Chloroalkane and chloroalkene degradation

1. S-Adenosyl-L-methionine:5,7,4'-trihydroxyflavone 4'-O-methyltransferase, EC 2.1.1.75
   S-Adenosyl-L-methionine + Apigenin ⇌ S-Adenosyl-homocysteine + H+ + Acacetin  (cytosol)
   Genes: 1590_._213_._peg_._319 or 1590_._213_._peg_._543
Subsystem: Flavone and flavonol biosynthesis

1. (R)-Acetoin racemase, EC 5.1.2.4
   ACTN ⇌ (S)-Acetoin  (cytosol)
   Genes: 1590_._213_._peg_._254
Subsystem: Butanoate metabolism

1. Farnesyl diphosphate:Isopentenyl diphosphate farnesyl cistransferase, EC 2.5.1.-
   Isopentenyldiphosphate + Farnesyldiphosphate → PPi + H+ + trans,trans,cis-Geranylgeranyl diphosphate  (cytosol)
   Genes: 1590_._213_._peg_._2691
Subsystem: rubber biosynthesis

1. nitrite:NADP+ oxidoreductase, EC 1.7.1.2, 1.7.1.3
   H2O + NADP + Nitrite ⇌ NADPH + H+ + Nitrate  (cytosol)
   Genes: 1590_._213_._peg_._782
Subsystem: Nitrogen metabolism

1. dimethylallyl-diphosphate:leachianone-G 2''-dimethylallyltransferase, EC 2.5.1.71
   DMAPP + Leachianone G ⇌ PPi + H+ + Sophoraflavanone G  (cytosol)
   Genes: 1590_._213_._peg_._215
Subsystem: sophoraflavanone G biosynthesis

1. galactitol-1-phosphate:NAD+ oxidoreductase, EC 1.1.1.251
   NAD + Galactitol 1-phosphate ⇌ NADH + L-Tagatose 6-phosphate  (cytosol)
   Genes: 1590_._213_._peg_._1958
Subsystem: galactitol degradation

1. Phosphoenolpyruvate:glycerone phosphotransferase, EC 2.7.1.121
   Phosphoenolpyruvate + Glycerone ⇌ Pyruvate + Glycerone-phosphate  (cytosol)
   Genes: 1590_._213_._peg_._2254 or 1590_._213_._peg_._2254 or 1590_._213_._peg_._2253 or (1590_._213_._peg_._2251 or 1590_._213_._peg_._2252)
Subsystem: glycerol degradation V

1. primary_alcohol:NAD+ oxidoreductase, EC 1.1.1.1, 1.1.1.71
   NAD + 1-Alcohol ⇌ NADH + H+ + RCHO  (cytosol)
   Genes: 1590_._213_._peg_._2058 or 1590_._213_._peg_._2399 or 1590_._213_._peg_._2534 or 1590_._213_._peg_._2870 or 1590_._213_._peg_._291
2. Acetyl-CoA:acetyl-CoA C-acetyltransferase, EC 2.3.1.9
   2 Acetyl-CoA → CoA + Acetoacetyl-CoA  (cytosol)
Subsystem: Fatty Acid Degradation

1. rxn11040, EC 1.1.1.343, 1.1.1.44
   NAD + 6-Phospho-D-gluconate ⇌ NADH + CO2 + D-Ribulose5-phosphate  (cytosol)
   Genes: 1590_._213_._peg_._1733 or 1590_._213_._peg_._183
Subsystem: heterolactic fermentation

1. F(1)-ATPase, EC 3.6.3.14, 7.1.2.2
   ADP [cytosol] + Phosphate [cytosol] + 4 H+ [extracellular] ⇌ H2O [cytosol] + ATP [cytosol] + 3 H+ [cytosol]
   Genes: 1590_._213_._peg_._1203 and 1590_._213_._peg_._1204 and 1590_._213_._peg_._1205 and 1590_._213_._peg_._1206
Subsystem: ATP biosynthesis

1. alanine racemase, EC 5.1.1.1
   L-Alanine ⇌ D-Alanine  (cytosol)
   Genes: 1590_._213_._peg_._3009 or (1590_._213_._peg_._165 or 1590_._213_._peg_._166 or 1590_._213_._peg_._2099)
2. D-AlanineD-Alanine ligase (ADP-forming), EC 6.3.2.4
   ATP + 2 D-Alanine → ADP + Phosphate + H+ + Ala-Ala  (cytosol)
Subsystem: D-Alanine metabolism

1. (S)-malate hydro-lyase (fumarate-forming), EC 4.2.1.2
   L-Malate ⇌ H2O + Fumarate  (cytosol)
   Genes: 1590_._213_._peg_._1581
Subsystem: Citrate cycle (TCA cycle)

1. CTP:3-deoxy-D-manno-octulosonate cytidylyltransferase, EC 2.7.7.38
   CTP + KDO → PPi + H+ + CMP-KDO  (cytosol)
   Genes: 1590_._213_._peg_._2690
Subsystem: Lipopolysaccharide biosynthesis

1. D-lactate dehydrogenase, EC 1.1.-.-, 1.1.2.4, 1.1.5.-
   D-Lactate + Ubiquinone-8 → Pyruvate + Ubiquinol-8  (cytosol)
   Genes: 1590_._213_._peg_._1386 or 1590_._213_._peg_._2697
Subsystem: superpathway of methylglyoxal degradation

1. dihydronicotinamide adenine dinucleotide-coenzyme Q reductase, EC 1.6.5.2, 1.6.5.3, 1.6.5.9
   NADH + H+ + Ubiquinone-8 → NAD + Ubiquinol-8  (cytosol)
   Genes: 1590_._213_._peg_._2856
Subsystem: aerobic respiration I (cytochrome c)

1. 2'-hydroxybiphenyl-2-sulfinate sulfohydrolase, EC 3.13.1.3
   H2O + 2'-Hydroxybiphenyl-2-sulfinate ⇌ Sulfite + 2-Biphenylol  (cytosol)
   Genes: 1590_._213_._peg_._2025 or 1590_._213_._peg_._2258 or 1590_._213_._peg_._2273 or 1590_._213_._peg_._2276
Subsystem: dibenzothiophene desulfurization

1. 3-Ketolactose galactohydrolase, EC 3.2.1.23
   H2O + 3-Ketolactose ⇌ beta-D-Glucose + 3-Keto-beta-D-galactose  (cytosol)
   Genes: 1590_._213_._peg_._1888
Subsystem: lactose degradation II

1. violaxanthin-neoxanthin isomerase (epoxide-opening), EC 5.3.99.9
   Violaxanthin ⇌ Neoxanthin  (cytosol)
   Genes: 1590_._213_._peg_._3131 or 1590_._213_._peg_._539
2. violaxanthin-neoxanthin isomerase (epoxide-opening), EC 5.3.99.9
   9'-cis-Neoxanthin ⇌ 9-cis-Violaxanthin  (cytosol)
   Genes: 1590_._213_._peg_._3131 or 1590_._213_._peg_._539
Subsystem: Carotenoid biosynthesis

1. (Z)-phenylacetaldehyde-oxime hydro-lyase, EC 4.99.1.7
   (Z)-Phenylacetaldehyde oxime ⇌ H2O + Benzyl cyanide  (cytosol)
   Genes: 1590_._213_._peg_._3009
Subsystem: Cyanoamino acid metabolism

1. geranylgeranyl-diphosphate:isopentenyl-diphosphate transtransferase, EC 2.5.1.81
   Isopentenyldiphosphate + Geranylgeranyl diphosphate → PPi + H+ + pendp  (cytosol)
   Genes: (1590_._213_._peg_._1541 or 1590_._213_._peg_._1598) or 1590_._213_._peg_._1542
Subsystem: ophiobolin F biosynthesis

1. Trichloroethanol:NAD+ oxidoreductase, EC 1.1.1.1
   NADH + H+ + Chloral hydrate ⇌ H2O + NAD + Trichloroethanol  (cytosol)
   Genes: 1590_._213_._peg_._2058 or 1590_._213_._peg_._2399 or 1590_._213_._peg_._2534 or 1590_._213_._peg_._2870 or 1590_._213_._peg_._291
Subsystem: Metabolism of xenobiotics by cytochrome P450

1. CMP-N-acetylneuraminate:alpha-N-acetylneuraminyl-2,3-beta-D-galactoside alpha-2,8-N-acetylneuraminyltransferase, EC 2.4.99.8
   CMP-N-acetylneuraminate + GM3 ⇌ CMP + H+ + GD3  (cytosol)
   Genes: 1590_._213_._peg_._236
2. D-Galactosyl-N-acetyl-D-galactosaminyl-(N-acetylneuraminyl)-D- galactosyl-D-glucosylceramide galactohydrolase, EC 3.2.1.23
   H2O + GM1 ⇌ Galactose + GM2  (cytosol)
   Genes: 1590_._213_._peg_._1888
Subsystem: Glycosphingolipid biosynthesis - ganglio series

1. 4-Carboxymuconolactone carboxy-lyase, EC 4.1.1.44
   H+ + 4-Carboxymuconolactone → CO2 + 3-oxoadipate-enol-lactone  (cytosol)
   Genes: 1590_._213_._peg_._2379 or 1590_._213_._peg_._870
2. 4-hydroxybenzoate,NADPH:oxygen oxidoreductase (1-hydroxylating, decarboxylating), EC 1.14.13.64
   H2O + NADP + CO2 + Quinol → NADPH + O2 + 2 H+ + 4-Hydroxybenzoate  (cytosol)
Subsystem: Benzoate degradation

1. S-methylmethionine homocysteine transmethylase, EC 2.1.1.10
   Homocysteine + S-Methyl-L-methionine ⇌ 2 L-Methionine + H+  (cytosol)
   Genes: 1590_._213_._peg_._767
Subsystem: L-methionine salvage from L-homocysteine

1. 2-Isopentenyl-diphosphate:ATP delta2-isopentenyltransferase, EC 2.5.1.-, 2.5.1.112
   ATP + DMAPP ⇌ PPi + H+ + Isopentenyl-ATP  (cytosol)
   Genes: 1590_._213_._peg_._805
2. 2-Isopentenyl-diphosphate:ADP delta2-isopentenyltransferase, EC 2.5.1.-, 2.5.1.112
   ADP + DMAPP ⇌ PPi + H+ + Isopentenyl-ADP  (cytosol)
   Genes: 1590_._213_._peg_._805
Subsystem: Zeatin biosynthesis

1. rxn02604, EC 3.2.1.119
   Mandelonitrile + Vicianose ⇌ H2O + (R)-Vicianin  (cytosol)
   Genes: 1590_._213_._peg_._2018 or 1590_._213_._peg_._2022
Subsystem: vicianin bioactivation

1. rxn04658, EC 1.2.1.-
   NADPH + H+ + N2-Acetyl-L-aminoadipyl-delta-phosphate → NADP + Phosphate + N2-Acetyl-L-aminoadipate semialdehyde  (cytosol)
   Genes: 1590_._213_._peg_._1101
Subsystem: L-lysine biosynthesis V

1. (2E,6E)-farnesyl-diphosphate lyase [(3E,6E)-alpha-farnesene-forming], EC 4.2.3.46
   Farnesyldiphosphate ⇌ PPi + H+ + alpha-Farnesene  (cytosol)
   Genes: 1590_._213_._peg_._2677
Subsystem: Sesquiterpenoid and triterpenoid biosynthesis

1. 5-fluorouridine monophosphate:diphosphate phospho-alpha-D-ribosyl-transferase, EC 2.4.2.10
   PRPP + 5-FU ⇌ PPi + 5-Fluorouridine monophosphate  (cytosol)
   Genes: 1590_._213_._peg_._977
2. 5'-deoxy-5-fluorocytidine aminohydrolase, EC 3.5.4.5
   H2O + H+ + 5'-Deoxy-5-fluorocytidine ⇌ NH3 + Doxifluridine  (cytosol)
   Genes: 1590_._213_._peg_._233
Subsystem: Drug metabolism - other enzymes

1. AMID5, EC 3.5.1.4
   H2O + Acrylamide → NH3 + Acrylate  (cytosol)
   Genes: 1590_._213_._peg_._2948
Subsystem: Styrene degradation

1. methyloxaloacetate carboxy-lyase (2-oxobutanoate-forming), EC 4.1.1.3
   CO2 + 2-Oxobutyrate ⇌ H+ + Methyloxaloacetate  (cytosol)
   Genes: 1590_._213_._peg_._353
Subsystem: C5-Branched dibasic acid metabolism

1. 4-Hydroxyphenylpyruvate:oxygen oxidoreductase (decarboxylating), EC 1.2.3.13
   O2 + 2 p-hydroxyphenylpyruvate ⇌ 2 CO2 + 2 4-Hydroxyphenylacetate  (cytosol)
   Genes: 1590_._213_._peg_._1053 or 1590_._213_._peg_._1365 or 1590_._213_._peg_._1367 or 1590_._213_._peg_._1368 or 1590_._213_._peg_._1995 or 1590_._213_._peg_._1997
2. 3,4-Dihydroxyphenylethyleneglycol:NAD+ oxidoreductase, EC 1.1.1.1
   NAD + 3,4-Dihydroxyphenylethyleneglycol ⇌ NADH + H+ + 3,4-Dihydroxymandelaldehyde  (cytosol)
   Genes: 1590_._213_._peg_._2058 or 1590_._213_._peg_._2399 or 1590_._213_._peg_._2534 or 1590_._213_._peg_._2870 or 1590_._213_._peg_._291
Subsystem: Tyrosine metabolism

1. ATP:Sedoheptulose 7-phosphate 1-phosphotransferase, EC 2.7.1.11
   ATP + Sedoheptulose7-phosphate ⇌ ADP + H+ + Sedoheptulose 1,7-bisphosphate  (cytosol)
   Genes: 1590_._213_._peg_._501 or (1590_._213_._peg_._1500 or 1590_._213_._peg_._7)
Subsystem: sedoheptulose bisphosphate bypass

1. D-glucose-6-phosphate:NADP+ 1-oxidoreductase, EC 1.1.1.363, 1.1.1.49
   NADP + D-glucose-6-phosphate ⇌ NADPH + H+ + 6-phospho-D-glucono-1-5-lactone  (cytosol)
   Genes: 1590_._213_._peg_._1012
Subsystem: pentose phosphate pathway (oxidative branch) I

1. D-Arabinonate hydro-lyase, EC 4.2.1.5
   D-Arabinonate ⇌ H2O + 2-Dehydro-3-deoxy-D-xylonate  (cytosol)
   Genes: 1590_._213_._peg_._2230
Subsystem: superpathway of pentose and pentitol degradation

1. (S)-3-methyl-2-oxopentanoate:NAD+ 2-oxidoreductase (CoA-methylbutanoylating), EC 1.2.1.-, 1.2.1.25
   NAD + CoA + 3MOP → NADH + CO2 + 2-Methylbutyryl-CoA  (cytosol)
Subsystem: L-isoleucine degradation I

1. UDP-N-acetyl-D-glucosamine:undecaprenyl-phosphate N-acetyl-D-glucosamine phosphotransferase, EC 2.7.8.33
   UDP-N-acetylglucosamine + Undecaprenylphosphate → UMP + Undecaprenyl diphospho N-acetyl-glucosamine  (cytosol)
Subsystem: enterobacterial common antigen biosynthesis

1. Squalene synthase, EC 2.5.1.21
   NADP + 2 PPi + H+ + Supraene → NADPH + 2 Farnesyldiphosphate  (cytosol)
Subsystem: superpathway of ergosterol biosynthesis I

1. 4-methyl-2-oxopentanoate:NAD+ oxidoreductase (CoA-mehtylpropanoylating), EC 1.2.1.25
   NAD + CoA + 4MOP → NADH + CO2 + Isovaleryl-CoA  (cytosol)
Subsystem: L-leucine degradation I